Methylglyoxal Metabolism in an organism or community that the file does not name
Subsystem of SRR9205578.asm1 (Gibbons-Lab/2021_microbiome_course_data), a genome-scale metabolic model of an organism or community that the file does not name. It holds 4 reactions and 9 genes.
The model file names no subsystems; reactions are grouped by the subsystem or pathway that their identifiers have in BiGG, VMH, KEGG or MetaCyc, so a group may be only a fragment of its pathway.

- Aminoacetone + H2O + O2 → Hydrogen peroxide + Methylglyoxal + Ammonium in the cytosol. Aminoacetone:oxygen oxidoreductase(deaminating)(flavin-containing) (EC 1.4.3.21, 1.4.3.4, 1.4.3.6), no gene assigned. Rhea 28186, 28187; KEGG R02529; MetaNetX MNXR95149.
- H+ + Methylglyoxal + NADPH → Acetol cytosol + NADP+ in the cytosol. Aldose reductase (methylglyoxal) (EC 1.1.1.-), encoded by k141_12_28 or k141_12_343 or k141_12_345 or k141_14_32 or k141_23_200 or k141_26_3 or k141_43_51 or k141_6_207. Rhea 27986, 27987; KEGG R02528; MetaNetX MNXR95788.
- H+ + Methylglyoxal + NADH → D-Lactaldehyde + NAD+ in the cytosol. D-Lactaldehyde:NAD+ 1-oxidoreductase (EC 1.1.1.78, 1.1.1.79), encoded by k141_12_343. Rhea 24528, 24529; KEGG R02527; MetaNetX MNXR101008.
- H2O + (R)-S-Lactoylglutathione → Reduced glutathione + H+ + D-Lactate in the cytosol. Hydroxyacylglutathione hydrolase (EC 3.1.2.6), encoded by k141_12_134. Rhea 25245, 25246; KEGG R01736; MetaNetX MNXR100353.